Phosphonate and phosphinate metabolism in Frankia alni (strain ACN14a)
Subsystem of Path2Models BMID000000141887, a genome-scale metabolic model of Frankia alni (strain ACN14a). It holds 10 reactions and 6 genes.
The model assigns no subsystems; reactions are grouped by the KEGG pathway of their KEGG reaction, so a group may be only a fragment of its pathway. Arrows are two-way because the pipeline did not curate directions.

1. phosphoenolpyruvate 2,3-phosphonomutase, EC 5.4.2.9
   H(+) + phosphoenolpyruvate <=> 3-phosphonatopyruvate  (intracellular)
   Genes: FRAAL6377 or MetaCyc_GJ82_6273_MONOMER
   KEGG R00661

2. 3-phosphonopyruvate carboxy-lyase, EC 4.1.1.82
   H(+) + CO(2) + phosphonoacetaldehyde <=> 2 H(+) + 3-phosphonatopyruvate  (intracellular)
   Genes: MetaCyc_GJ82_6274_MONOMER
   KEGG R04053

3. acetyl-CoA:demethylphosphinothricin N-acetyltransferase, EC 2.3.1.-
   H(+) + CoA + N-acetyl demethylphosphinothricin <=> acetyl-CoA(4-) + demethyl-phosphinothricin  (intracellular)
   Genes: FRAAL3439
   KEGG R08871

4. acetyl-CoA:phosphinopyruvate C-acetyltransferase (thioester-hydrolysing, carboxymethyl forming)
   H2O + acetyl-CoA(4-) + 3-[hydroxy(oxido)phosphoranyl]pyruvate(2-) <=> H(+) + CoA + phosphinomethylmalate  (intracellular)
   KEGG R08870

5. N-acetylbialaphos amidohydrolase, EC 3.1.1.-
   H2O + N-acetyl-phophinothricin tripeptide <=> acetate + phophinothricin tripeptide  (intracellular)
   KEGG R08876

6. 1-carboxyvinyl carboxyphosphonate phosphorylmutase, EC 2.7.8.23
   1-carboxylatovinyl carboxylatophosphonate(3-) <=> carboxyphosphinopyruvate  (intracellular)
   Genes: MetaCyc_GJ82_6273_MONOMER
   KEGG R08868

7. carboxyphosphonopyruvate carboxy-lyase, EC 2.7.8.23
   H(+) + carboxyphosphinopyruvate <=> CO(2) + 3-[hydroxy(oxido)phosphoranyl]pyruvate(2-)  (intracellular)
   Genes: MetaCyc_GJ82_6273_MONOMER
   KEGG R08869

8. CTP:phosphonoformate cytidylyltransferase
   H(+) + diphosphate(3-) + CMP-5'-phosphonoformate <=> H(+) + phosphonatoformate + CTP(3-)  (intracellular)
   KEGG R08867

9. R08864, EC 1.13.11.72
   H(+) + formate + hydroxymethylphosphonate <=> 2-hydroxyethylphosphonate + dioxygen  (intracellular)
   Genes: MetaCyc_GJ82_6271_MONOMER
   KEGG R08864

10. 2-hydroxyethylphosphonate:NAD+ oxidoreductase, EC 1.1.1.309
   H(+) + NADH(2-) + phosphonoacetaldehyde <=> 2-hydroxyethylphosphonate + NAD(+)  (intracellular)
   Genes: MetaCyc_GJ82_6275_MONOMER
   KEGG R09478

Genes: FRAAL6377, MetaCyc_GJ82_6273_MONOMER, FRAAL3439, MetaCyc_GJ82_6274_MONOMER, MetaCyc_GJ82_6271_MONOMER, MetaCyc_GJ82_6275_MONOMER